Shigella_1 (cgj-tang/MAMBO_MCMC_run): Thiamine metabolism
Organism: Shigella flexneri 2a str. 301
8 reactions and 7 genes.
The model file names no subsystems; reactions are grouped by the subsystem or pathway that their identifiers have in BiGG, VMH, KEGG or MetaCyc, so a group may be only a fragment of its pathway.

- H2O + Thiamin => H+ + Toxopyrimidine + 4-Methyl-5--2-hydroxyethyl-thiazole in the cytosol_0. Thiamin hydrolase (EC 3.5.99.2), encoded by fig|198214.7.peg.718.
- ATP + Toxopyrimidine <=> ADP + H+ + 4-Amino-5-phosphomethyl-2-methylpyrimidine in the cytosol_0. ATP:4-amino-5-hydroxymethyl-2-methylpyrimidine 5-phosphotransferase (EC 2.7.1.49), encoded by fig|198214.7.peg.2582.
- ATP + H+ + 4-Amino-5-phosphomethyl-2-methylpyrimidine <=> ADP + 4-Amino-2-methyl-5-diphosphomethylpyrimidine in the cytosol_0. ATP:4-amino-2-methyl-5-phosphomethylpyrimidine phosphotransferase (EC 2.7.4.7), encoded by fig|198214.7.peg.2582.
- 4-Methyl-5--2-phosphoethyl-thiazole + 4-Amino-2-methyl-5-diphosphomethylpyrimidine <=> PPi + Thiamine phosphate in the cytosol_0. 2 methyl 4 amino 5 hydroxymethylpyrimidine diphosphate 4 methyl 5 2 phosphoethyl thiazole 2 methyl 4 aminopyridine 5 methenyltransferase (EC 2.5.1.3), encoded by fig|198214.7.peg.4789.
- ATP + H+ + Thiamine phosphate <=> ADP + TPP in the cytosol_0. ATP:thiamin-phosphate phosphotransferase (EC 2.7.4.16), encoded by fig|198214.7.peg.405.
- ATP + Thiamin <=> ADP + H+ + Thiamine phosphate in the cytosol_0. ATP:thiamine phosphotransferase (EC 2.7.1.89), encoded by fig|198214.7.peg.1300.
- ATP + 4-Methyl-5--2-hydroxyethyl-thiazole <=> ADP + H+ + 4-Methyl-5--2-phosphoethyl-thiazole in the cytosol_0. ATP:4-methyl-5-(2-hydroxyethyl)-thiazole 2-phosphotransferase (EC 2.7.1.50), encoded by fig|198214.7.peg.2583.
- Pyruvate + H+ + Glyceraldehyde3-phosphate => CO2 + 1-deoxy-D-xylulose5-phosphate in the cytosol_0. 1-Deoxy-D-xylulose-5-phosphate pyruvate-lyase (carboxylating) (EC 2.2.1.7), encoded by fig|198214.7.peg.408.

Genes: fig|198214.7.peg.4789, fig|198214.7.peg.2582, fig|198214.7.peg.718, fig|198214.7.peg.408, fig|198214.7.peg.2583, fig|198214.7.peg.405, fig|198214.7.peg.1300